Biosynthesis of various plant secondary metabolites - Cyanobacterium sp. IPPAS B-1200
KEGG pathway cyr00999
Organism: Cyanobacterium sp. IPPAS B-1200 (Prokaryotes > Bacteria > Cyanobacteriota > Cyanobacterium)
Derived from the reference map by orthology, which does not show that the pathway is active here.
Only part of this genome's gene assignments is listed here.
Class: Metabolism > Biosynthesis of other secondary metabolites

Reactions
- L-Methionine => S-Adenosyl-L-methionine. Orthophosphate + Diphosphate + S-Adenosyl-L-methionine <=> ATP + L-Methionine + H2O (R00177, EC 2.5.1.6). Catalysed by S-adenosylmethionine synthetase: metK (A5482_001415).
